Pathway: Chloroalkane and chloroalkene degradation - Bacillus cereus Q1
KEGG pathway bcq00625
Organism: Bacillus cereus Q1 (Prokaryotes > Bacteria > Bacilli > Bacillus)
The steps and any description are KEGG's general ones. This genome's genes are matched to them by orthology.
Class: Metabolism > Xenobiotics biodegradation and metabolism

Reactions:
Chloroacetaldehyde => Chloroacetic acid. Chloroacetaldehyde + NAD+ + H2O <=> Chloroacetic acid + NADH + H+ (R05286, EC 1.2.1.3). Catalysed by aldehyde dehydrogenase (NAD+): ywdH (BCQ_1358), aldA (BCQ_2670), dhaS (BCQ_3348).
Chloroacetic acid => Glycolate. Chloroacetic acid + H2O <=> Glycolate + Hydrochloric acid (R05287, EC 3.8.1.2). Catalysed by 2-haloacid dehalogenase: BCQ_3146, BCQ_5249.
trans-3-Chloro-2-propene-1-ol => trans-3-Chloroallyl aldehyde. trans-3-Chloro-2-propene-1-ol + NAD+ <=> trans-3-Chloroallyl aldehyde + NADH + H+ (R05233, EC 1.1.1.1). Catalysed by S-(hydroxymethyl)glutathione dehydrogenase / alcohol dehydrogenase: adhB (BCQ_2941), BCQ_PI181; acetaldehyde dehydrogenase / alcohol dehydrogenase: BCQ_4155; alcohol dehydrogenase, propanol-preferring: adhB (BCQ_2203).
trans-3-Chloroallyl aldehyde => trans-3-Chloroacrylic acid. trans-3-Chloroallyl aldehyde + H2O <=> trans-3-Chloroacrylic acid + 2 H+ (R05237, EC 1.2.1.3). Catalysed by aldehyde dehydrogenase (NAD+): ywdH, aldA, dhaS.
cis-3-Chloro-2-propene-1-ol => cis-3-Chloroallyl aldehyde. cis-3-Chloro-2-propene-1-ol + NAD+ <=> cis-3-Chloroallyl aldehyde + NADH + H+ (R05234, EC 1.1.1.1). Catalysed by S-(hydroxymethyl)glutathione dehydrogenase / alcohol dehydrogenase: adhB, BCQ_PI181; acetaldehyde dehydrogenase / alcohol dehydrogenase: BCQ_4155; alcohol dehydrogenase, propanol-preferring: adhB.
cis-3-Chloroallyl aldehyde => cis-3-Chloroacrylic acid. cis-3-Chloroallyl aldehyde + H2O <=> cis-3-Chloroacrylic acid + 2 H+ (R05238, EC 1.2.1.3). Catalysed by aldehyde dehydrogenase (NAD+): ywdH, aldA, dhaS.
